Valine, leucine and isoleucine biosynthesis in Neisseria meningitidis LNP21362
Subsystem of 1386087.3 (emmamglass/Bacterial_Pathogens_GENRE_Database), a genome-scale metabolic model of Neisseria meningitidis LNP21362. It holds 17 reactions and 11 genes.
The model file names no subsystems; reactions are grouped by the subsystem or pathway that their identifiers have in BiGG, VMH, KEGG or MetaCyc, so a group may be only a fragment of its pathway.
Identifiers like nme:NMB1823 are KEGG genes, often of other species, which seem to stand in for this genome's matching genes.

reaction | equation | compartment | EC | gene rule | PMID
Valine--Pyruvate Aminotransferase | Pyruvate + L-Valine <-> L-Alanine + 3-Methyl-2-oxobutanoate | cytosol | 2.6.1.66 | nme:NMB1823 or nme:NMB1473 | -
2-Isopropylmalate Synthase | H2O + Acetyl-CoA + 3-Methyl-2-oxobutanoate -> CoA + H+ + 2-Isopropylmalate | cytosol | 2.3.3.13, 4.1.3.12 | nmp:NMBB_1203 | -
Isopropylmalate Isomerase | 2-Isopropylmalate <-> H2O + 2-Isopropylmaleate | cytosol | 4.2.1.33 | nmw:NMAA_0986 or nmh:NMBH4476_1133 | -
Isopropylmalate Isomerase | 3-Isopropylmalate <-> 2-Isopropylmaleate + H2O | cytosol | 4.2.1.33 | nmw:NMAA_0986 or nmh:NMBH4476_1133 | -
(2R,3S)-3-isopropylmalate:NAD+ oxidoreductase | 3-Isopropylmalate + NAD <-> 2-isopropyl-3-oxosuccinate + NADH + H+ | cytosol | 1.1.1.85 | nmh:NMBH4476_1138 | -
(S)-2-acetolactate pyruvate-lyase (carboxylating) | 2 Pyruvate + H+ -> CO2 + (2S)-2-hydroxy-2-methyl-3-oxobutanoate | cytosol | 2.2.1.6, 4.1.3.18 | rub:GBA63_11955 or nme:NMB1576 or nms:NMBM01240355_1489 | -
(R)-2,3-Dihydroxy-3-methylbutanoate:NADP+ oxidoreductase (isomerizing) | NADPH + H+ + (2S)-2-hydroxy-2-methyl-3-oxobutanoate <-> NADP + (2R)-2,3-dihydroxy-3-methylbutanoate | cytosol | 1.1.1.86 | nme:NMB1574 | -
(R)-2,3-Dihydroxy-3-methylbutanoate hydro-lyase | (2R)-2,3-dihydroxy-3-methylbutanoate -> H2O + 3-Methyl-2-oxobutanoate | cytosol | 4.2.1.9 | nme:NMB1150 | -
(S)-2-Acetolactate methylmutase | (2S)-2-hydroxy-2-methyl-3-oxobutanoate <-> 2-Oxo-3-hydroxyisovalerate | cytosol | 1.1.1.86, 5.4.99.3 | nme:NMB1574 | -
(R)-2,3-Dihydroxy-3-methylbutanoate:NADP+ oxidoreductase | NADP + 2,3-Dihydroxy-isovalerate <-> NADPH + H+ + 2-Oxo-3-hydroxyisovalerate | cytosol | 1.1.1.86 | nme:NMB1574 | -
Dihydroxy-Acid Dehydratase | 2,3-Dihydroxy-3-methylvalerate -> H2O + 3MOP | cytosol | 4.2.1.9 | nme:NMB1150 | -
(R)-2-Methylmalate Hydro-Lyase | D-Citramalate <-> H2O + Citraconate | cytosol | 4.2.1.35 | nmw:NMAA_0986 or nmh:NMBH4476_1133 | -
2-methylmaleate hydratase | Citraconate + H2O <-> D-erythro-3-Methylmalate | cytosol | - | nmw:NMAA_0986 or nmh:NMBH4476_1133 | -
(2R,3S)-3-methylmalate:NAD+ oxidoreductase | D-erythro-3-Methylmalate + NAD -> 2-Oxobutyrate + NADH + CO2 | cytosol | 1.1.1.85 | nmh:NMBH4476_1138 | -
Acetolactate Synthase | Pyruvate + H+ + 2-Oxobutyrate <-> CO2 + 2-Aceto-2-hydroxybutanoate | cytosol | 2.2.1.6 | rub:GBA63_11955 or nme:NMB1576 or nms:NMBM01240355_1489 | -
(S)-2-Aceto-2-hydroxybutanoate:NADP+ oxidoreductase (isomerizing) | 2-Aceto-2-hydroxybutanoate <-> (R)-3-Hydroxy-3-methyl-2-oxopentanoate | cytosol | 1.1.1.86, 5.4.99.3 | nme:NMB1574 | -
(R)-2,3-Dihydroxy-3-methylpentanoate:NADP+ oxidoreductase | NADP + 2,3-Dihydroxy-3-methylvalerate <-> NADPH + H+ + (R)-3-Hydroxy-3-methyl-2-oxopentanoate | cytosol | 1.1.1.86 | nme:NMB1574 | -